Cardiolipin Biosynthesis CL(20:4(5Z,8Z,11Z,14Z)/16:1(9Z)/20:4(5Z,8Z,11Z,14Z)/16:1(9Z)) (SMP0095068, PW096089)

Organism: Rattus norvegicus
Category: Metabolic

Reactions
1. NADH + Dihydroxyacetone phosphate + Hydrogen Ion => NAD + Glycerol 3-phosphate; catalysed by Glycerol-3-phosphate dehydrogenase [NAD(+)], cytoplasmic (Gpd1l)
2. Arachidonyl-CoA + Glycerol 3-phosphate => Coenzyme A + LPA(20:4(5Z,8Z,11Z,14Z)/0:0); catalysed by Glycerol-3-phosphate acyltransferase 2, mitochondrial (Gpat2)
3. LPA(20:4(5Z,8Z,11Z,14Z)/0:0) + Palmitoleyl-CoA => Coenzyme A + PA(20:4(5Z,8Z,11Z,14Z)/16:1(9Z)); catalysed by 1-acylglycerol-3-phosphate O-acyltransferase 1
4. Transport: PA(20:4(5Z,8Z,11Z,14Z)/16:1(9Z)) [Mitochondrial Outer Membrane] => PA(20:4(5Z,8Z,11Z,14Z)/16:1(9Z)) [Mitochondrial Inner Membrane]
5. Cytidine triphosphate + PA(20:4(5Z,8Z,11Z,14Z)/16:1(9Z)) => Pyrophosphate + CDP-DG(20:4(5Z,8Z,11Z,14Z)/16:1(9Z)); catalysed by Phosphatidate cytidylyltransferase (Cds2); EC 2.7.7.41
6. Glycerol 3-phosphate + CDP-DG(20:4(5Z,8Z,11Z,14Z)/16:1(9Z)) => Cytidine monophosphate + PGP(20:4(5Z,8Z,11Z,14Z)/16:1(9Z)); catalysed by CDP-diacylglycerol--glycerol-3-phosphate 3-phosphatidyltransferase (Pgs1); EC 2.7.8.5
7. Water + PGP(20:4(5Z,8Z,11Z,14Z)/16:1(9Z)) => PG(20:4(5Z,8Z,11Z,14Z)/16:1(9Z)) + Phosphate; catalysed by Phosphatidylglycerophosphatase and protein-tyrosine phosphatase 1 (Ptpmt1)
8. PG(20:4(5Z,8Z,11Z,14Z)/16:1(9Z)) + CDP-DG(20:4(5Z,8Z,11Z,14Z)/16:1(9Z)) => Cytidine monophosphate + CL(20:4(5Z,8Z,11Z,14Z)/16:1(9Z)/20:4(5Z,8Z,11Z,14Z)/16:1(9Z)); catalysed by Cardiolipin synthase (CMP-forming) (Crls1)

Linked pathways
Glycolysis via Dihydroxyacetone phosphate

Proteins
Phosphatidate cytidylyltransferase (Cds2, G3V8W2); Phosphatidylglycerophosphatase and protein-tyrosine phosphatase 1 (Ptpmt1, G3V7B6); CDP-diacylglycerol--glycerol-3-phosphate 3-phosphatidyltransferase (Pgs1, D4A5W8); Cardiolipin synthase (CMP-forming) (Crls1, Q5U2V5); Glycerol-3-phosphate dehydrogenase [NAD(+)] (Gpd1l, D3ZAP9); Glycerol-3-phosphate acyltransferase 2, mitochondrial (Gpat2, D3ZI76); 1-acylglycerol-3-phosphate O-acyltransferase 1

Metabolites
Arachidonyl-CoA; CDP-DG(20:4(5Z,8Z,11Z,14Z)/16:1(9Z)); CL(20:4(5Z,8Z,11Z,14Z)/16:1(9Z)/20:4(5Z,8Z,11Z,14Z)/16:1(9Z)); Coenzyme A; Cytidine monophosphate; Cytidine triphosphate; Dihydroxyacetone phosphate; Glycerol 3-phosphate; Hydrogen Ion; LPA(20:4(5Z,8Z,11Z,14Z)/0:0); NAD; NADH; PA(20:4(5Z,8Z,11Z,14Z)/16:1(9Z)); PG(20:4(5Z,8Z,11Z,14Z)/16:1(9Z)); PGP(20:4(5Z,8Z,11Z,14Z)/16:1(9Z)); Palmitoleyl-CoA; Phosphate; Pyrophosphate; Water

Description
Cardiolipin (CL) is an important component of the inner mitochondrial membrane where it constitutes about 20% of the total lipid composition. It is essential for the optimal function of numerous enzymes that are involved in mitochondrial energy metabolism (Wikipedia). Cardiolipin biosynthesis occurs mainly in the mitochondria, but there also exists an alternative synthesis route for CDP-diacylglycerol that takes place in the endoplasmic reticulum. This second route may supplement this pathway. All membrane-localized enzymes are coloured dark green in the image. First, dihydroxyacetone phosphate (or glycerone phosphate) from glycolysis is used by the cytosolic enzyme glycerol-3-phosphate dehydrogenase [NAD(+)] to synthesize sn-glycerol 3-phosphate. Second, the mitochondrial outer membrane enzyme glycerol-3-phosphate acyltransferase esterifies an acyl-group to the sn-1 position of sn-glycerol 3-phosphate to form 1-acyl-sn-glycerol 3-phosphate (lysophosphatidic acid or LPA). Third, the enzyme 1-acyl-sn-glycerol-3-phosphate acyltransferase converts LPA into phosphatidic acid (PA or 1,2-diacyl-sn-glycerol 3-phosphate) by esterifying an acyl-group to the sn-2 position of the glycerol backbone. PA is then transferred to the inner mitochondrial membrane to continue cardiolipin synthesis. Fourth, magnesium-dependent phosphatidate cytidylyltransferase catalyzes the conversion of PA into CDP-diacylglycerol. Fifth, CDP-diacylglycerol--glycerol-3-phosphate 3-phosphatidyltransferase synthesizes phosphatidylglycerophosphate (PGP). Sixth, phosphatidylglycerophosphatase and protein-tyrosine phosphatase dephosphorylates PGP to form phosphatidylglycerol (PG). Last, cardiolipin synthase catalyzes the synthesis of cardiolipin by transferring a phosphatidyl group from a second CDP-diacylglycerol to PG. It requires a divalent metal cation cofactor.